One subsystem of v4.1.2 (Halion1/dFBA-Y.lipo), a genome-scale metabolic model of Yarrowia lipolytica: 68 reactions and 49 genes.

1. 3-methyl-2-oxobutanoate decarboxylase, EC 4.1.1.-, 4.1.1.1, 4.1.1.43, 4.1.1.74
   3-methyl-2-oxobutanoate + H+ => carbon dioxide + isobutyraldehyde  (cytoplasm)
   Genes: YALI0D06930g or YALI0D10131g
   Evidence: PMID 12902239

2. aldehyde dehydrogenase (isobutyl alcohol, NAD), EC 1.1.1.-, 1.1.1.1, 1.1.1.284
   H+ + isobutyraldehyde + NADH => isobutanol + NAD  (cytoplasm)
   Genes: YALI0A15147g or YALI0A16379g or YALI0D25630g or YALI0E07766g or YALI0E17787g or YALI0F09603g
   Evidence: PMID 12702265
   Note: Reaction included due to orthology with S. cerevisiae gene, added by getModelFromHomology

3. 3-methyl-2-oxopentanoate decarboxylase, EC 4.1.1.-, 4.1.1.1, 4.1.1.43, 4.1.1.74
   (S)-3-methyl-2-oxopentanoate + H+ => 2-methylbutanal + carbon dioxide  (cytoplasm)
   Genes: YALI0D06930g or YALI0D10131g
   Evidence: PMID 12902239

4. aldehyde dehydrogenase (2-methylbutanol, NAD), EC 1.1.1.-, 1.1.1.1, 1.1.1.284
   2-methylbutanal + H+ + NADH => 2-methylbutanol + NAD  (cytoplasm)
   Genes: YALI0A15147g or YALI0A16379g or YALI0D25630g or YALI0E07766g or YALI0E17787g or YALI0F09603g
   Evidence: PMID 12702265
   Note: Reaction included due to orthology with S. cerevisiae gene, added by getModelFromHomology

5. aldehyde dehydrogenase (2-methylbutanol, NADP), EC 1.1.1.-, 1.1.1.2
   2-methylbutanal + H+ + NADPH => 2-methylbutanol + NADP(+)  (cytoplasm)
   Genes: YALI0A15906g or YALI0B07117g or YALI0B21780g or YALI0C09119g or YALI0C13508g or YALI0D04092g or YALI0E18348g or YALI0F06974g or YALI0F18590g
   Evidence: PMID 12210903, 12423374
   Note: Reaction included due to bidirectional BLAST with S. cerevisiae gene, added by getModelFromHomology

6. aldehyde dehydrogenase (acetaldehyde, NADP), EC 1.2.1.4
   acetaldehyde + H2O + NADP(+) => acetate + 2 H+ + NADPH  (cytoplasm)
   Genes: YALI0C03025g or YALI0D07942g or YALI0E00264g or YALI0F04444g
   Evidence: PMID 15256563
   Note: Reaction included due to orthology with S. cerevisiae gene, added by getModelFromHomology

7. acetyl-CoA synthetase, EC 6.2.1.1
   acetate + ATP + coenzyme A => acetyl-CoA + AMP + diphosphate  (cytoplasm)
   Genes: YALI0F05962g
   Evidence: PMID 8910545
   Note: Reaction included due to bidirectional BLAST with S. cerevisiae gene, added by getModelFromHomology

8. aldehyde dehydrogenase (indole-3-acetaldehyde, NADP), EC 1.2.1.4
   H2O + indol-3-ylacetaldehyde + NADP(+) => 2 H+ + indole-3-acetate + NADPH  (cytoplasm)
   Genes: YALI0C03025g or YALI0D07942g or YALI0E00264g or YALI0F04444g
   Note: Reaction included due to orthology with S. cerevisiae gene, added by getModelFromHomology

9. 4-methyl-2-oxopentanoate decarboxylase, EC 4.1.1.-
   4-methyl-2-oxopentanoate + H+ => 3-methylbutanal + carbon dioxide  (cytoplasm)
   Genes: YALI0D10131g
   Evidence: PMID 12902239
   Note: Reaction included due to bidirectional BLAST with S. cerevisiae gene, added by getModelFromHomology

10. aldehyde dehydrogenase (isoamyl alcohol, NAD), EC 1.1.1.-, 1.1.1.1, 1.1.1.284
   3-methylbutanal + H+ + NADH => isoamylol + NAD  (cytoplasm)
   Genes: YALI0A15147g or YALI0A16379g or YALI0D25630g or YALI0E07766g or YALI0E17787g or YALI0F09603g
   Evidence: PMID 12702265
   Note: Reaction included due to orthology with S. cerevisiae gene, added by getModelFromHomology

11. acetyl-CoA synthetase nuclear, EC 6.2.1.1
   ATP + coenzyme A + acetate => acetyl-CoA + AMP + diphosphate  (nucleus)
   Genes: YALI0F05962g
   Evidence: PMID 16857587
   Note: Reaction included due to bidirectional BLAST with S. cerevisiae gene, added by getModelFromHomology

12. mitochondrial alcohol dehydrogenase, EC 1.1.1.1
   acetaldehyde + H+ + NADH => ethanol + NAD  (mitochondrion)
   Genes: YALI0A15147g or YALI0A16379g or YALI0D25630g or YALI0E07766g or YALI0E17787g
   Evidence: PMID 12499363
   Note: Reaction included due to orthology with S. cerevisiae gene, added by getModelFromHomology

13. aldehyde dehydrogenase (2-methylbutanol, NAD), EC 1.1.1.1
   2-methylbutanal + H+ + NADH => 2-methylbutanol + NAD  (mitochondrion)
   Genes: YALI0A15147g or YALI0A16379g or YALI0D25630g or YALI0E07766g or YALI0E17787g
   Evidence: PMID 12499363
   Note: Reaction included due to orthology with S. cerevisiae gene, added by getModelFromHomology

14. aldehyde dehydrogenase (2-phenylethanol, NAD), EC 1.1.1.-, 1.1.1.1, 1.1.1.284
   H+ + NADH + phenylacetaldehyde => 2-phenylethanol + NAD  (cytoplasm)
   Genes: YALI0A15147g or YALI0A16379g or YALI0D25630g or YALI0E07766g or YALI0E17787g or YALI0F09603g
   Evidence: PMID 12702265
   Note: Reaction included due to orthology with S. cerevisiae gene, added by getModelFromHomology

15. aldehyde dehydrogenase (2-phenylethanol, NAD), EC 1.1.1.1
   H+ + NADH + phenylacetaldehyde => 2-phenylethanol + NAD  (mitochondrion)
   Genes: YALI0A15147g or YALI0A16379g or YALI0D25630g or YALI0E07766g or YALI0E17787g
   Evidence: PMID 12499363
   Note: Reaction included due to orthology with S. cerevisiae gene, added by getModelFromHomology

16. aldehyde dehydrogenase (3-aminopropanal, NAD), EC 1.2.1.3
   H2O + NAD + 3-aminopropanal => beta-alanine + 2 H+ + NADH  (cytoplasm)
   Genes: YALI0C03025g or YALI0D07942g or YALI0E00264g or YALI0F04444g
   Evidence: PMID 12586697
   Note: Reaction included due to bidirectional BLAST with S. cerevisiae gene, added by getModelFromHomology

17. aldehyde dehydrogenase (acetylaldehyde, NAD), EC 1.2.1.5
   acetaldehyde + H2O + NAD => acetate + 2 H+ + NADH  (mitochondrion)
   Genes: YALI0C03025g or YALI0D07942g or YALI0E00264g or YALI0F04444g
   Evidence: PMID 15256563
   Note: Reaction included due to orthology with S. cerevisiae gene, added by getModelFromHomology

18. acetyl-CoA synthetase, EC 6.2.1.1
   acetate + ATP + coenzyme A => acetyl-CoA + AMP + diphosphate  (mitochondrion)
   Genes: YALI0F05962g
   Note: Reaction included due to bidirectional BLAST with S. cerevisiae gene, added by getModelFromHomology

19. aldehyde dehydrogenase (acetylaldehyde, NADP), EC 1.2.1.5
   acetaldehyde + H2O + NADP(+) => acetate + 2 H+ + NADPH  (mitochondrion)
   Genes: YALI0C03025g or YALI0D07942g or YALI0E00264g or YALI0F04444g
   Evidence: PMID 15256563
   Note: Reaction included due to orthology with S. cerevisiae gene, added by getModelFromHomology

20. aldehyde dehydrogenase (indole-3-acetaldehyde, NAD), EC 1.2.1.5
   H2O + indol-3-ylacetaldehyde + NAD => 2 H+ + indole-3-acetate + NADH  (mitochondrion)
   Genes: YALI0C03025g or YALI0D07942g or YALI0E00264g or YALI0F04444g
   Note: Reaction included due to orthology with S. cerevisiae gene, added by getModelFromHomology

21. aldehyde dehydrogenase (indole-3-acetaldehyde, NADP), EC 1.2.1.5
   H2O + indol-3-ylacetaldehyde + NADP(+) => 2 H+ + indole-3-acetate + NADPH  (mitochondrion)
   Genes: YALI0C03025g or YALI0D07942g or YALI0E00264g or YALI0F04444g
   Evidence: PMID 9675847
   Note: Reaction included due to orthology with S. cerevisiae gene, added by getModelFromHomology

22. aldehyde dehydrogenase (isoamyl alcohol, NAD), EC 1.1.1.1
   3-methylbutanal + H+ + NADH => isoamylol + NAD  (mitochondrion)
   Genes: YALI0A15147g or YALI0A16379g or YALI0D25630g or YALI0E07766g or YALI0E17787g
   Evidence: PMID 12499363
   Note: Reaction included due to orthology with S. cerevisiae gene, added by getModelFromHomology

23. aldehyde dehydrogenase (isobutyl alcohol, NAD), EC 1.1.1.1
   H+ + isobutyraldehyde + NADH => isobutanol + NAD  (mitochondrion)
   Genes: YALI0A15147g or YALI0A16379g or YALI0D25630g or YALI0E07766g or YALI0E17787g
   Evidence: PMID 12499363
   Note: Reaction included due to orthology with S. cerevisiae gene, added by getModelFromHomology

24. aldehyde dehydrogenase (phenylacetaldehyde, NAD), EC 1.2.1.3
   H2O + NAD + phenylacetaldehyde => 2 H+ + NADH + phenylacetic acid  (cytoplasm)
   Genes: YALI0C03025g or YALI0D07942g or YALI0E00264g or YALI0F04444g
   Evidence: PMID 8801420
   Note: Reaction included due to bidirectional BLAST with S. cerevisiae gene, added by getModelFromHomology

25. aldehyde dehydrogenase (tryptophol, NAD), EC 1.1.1.1
   H+ + indol-3-ylacetaldehyde + NADH => NAD + tryptophol  (mitochondrion)
   Genes: YALI0A15147g or YALI0A16379g or YALI0D25630g or YALI0E07766g or YALI0E17787g
   Evidence: PMID 12499363
   Note: Reaction included due to orthology with S. cerevisiae gene, added by getModelFromHomology

26. Aminobutyraldehyde dehydrogenase, EC 1.2.1.5
   4-aminobutanal + H2O + NAD => gamma-aminobutyrate + 2 H+ + NADH  (mitochondrion)
   Genes: YALI0C03025g or YALI0D07942g or YALI0E00264g or YALI0F04444g

27. D-fructose 1-phosphate D-glyceraldehyde-3-phosphate-lyase, EC 4.1.2.13
   D-fructose 1-phosphate <=> D-glyceraldehyde + dihydroxyacetone phosphate  (cytoplasm)
   Genes: YALI0E26004g
   Note: Reaction included due to orthology and bidirectional BLAST with S. cerevisiae gene, added by getModelFromHomology

28. fructose-bisphosphate aldolase, EC 4.1.2.13
   D-fructose 1,6-bisphosphate <=> dihydroxyacetone phosphate + glyceraldehyde 3-phosphate  (cytoplasm)
   Genes: YALI0E26004g
   Evidence: PMID 8435847
   Note: Reaction included due to orthology and bidirectional BLAST with S. cerevisiae gene, added by getModelFromHomology

29. sedoheptulose 1,7-bisphosphate D-glyceraldehyde-3-phosphate-lyase, EC 4.1.2.13
   sedoheptulose 1,7-bisphosphate <=> D-erythrose 4-phosphate + dihydroxyacetone phosphate  (cytoplasm)
   Genes: YALI0E26004g
   Note: Reaction included due to orthology and bidirectional BLAST with S. cerevisiae gene, added by getModelFromHomology

30. triose-phosphate isomerase, EC 5.3.1.1
   dihydroxyacetone phosphate <=> glyceraldehyde 3-phosphate  (cytoplasm)
   Genes: YALI0F05214g
   Evidence: PMID 6759603
   Note: Reaction included due to orthology and bidirectional BLAST with S. cerevisiae gene, added by getModelFromHomology

31. glyceraldehyde-3-phosphate dehydrogenase, EC 1.2.1.12
   glyceraldehyde 3-phosphate + NAD + phosphate <=> 1,3-bisphospho-D-glycerate + H+ + NADH  (cytoplasm)
   Genes: YALI0C06369g
   Evidence: PMID 3905788
   Note: Reaction included due to orthology and bidirectional BLAST with S. cerevisiae gene, added by getModelFromHomology

32. diphosphoglyceromutase, EC 5.4.2.11
   1,3-bisphospho-D-glycerate <=> 2,3-bisphospho-D-glyceric acid + H+  (cytoplasm)
   Genes: YALI0B02728g
   Evidence: PMID 6313356
   Note: Reaction included due to orthology and bidirectional BLAST with S. cerevisiae gene, added by getModelFromHomology

33. phosphoglycerate kinase, EC 2.7.2.3
   1,3-bisphospho-D-glycerate + ADP <=> 3-phosphoglycerate + ATP  (cytoplasm)
   Genes: YALI0D12400g
   Evidence: PMID 6347186
   Note: Reaction included due to bidirectional BLAST with S. cerevisiae gene, added by getModelFromHomology

34. phosphoglycerate mutase, EC 5.4.2.11
   3-phosphoglycerate <=> 2-phospho-D-glyceric acid  (cytoplasm)
   Genes: YALI0B02728g
   Evidence: PMID 3033435
   Note: Reaction included due to orthology and bidirectional BLAST with S. cerevisiae gene, added by getModelFromHomology

35. enolase, EC 4.2.1.11
   2-phospho-D-glyceric acid <=> H2O + phosphoenolpyruvate  (cytoplasm)
   Genes: YALI0F16819g
   Evidence: PMID 7520111
   Note: Reaction included due to orthology and bidirectional BLAST with S. cerevisiae gene, added by getModelFromHomology

36. pyruvate kinase, EC 2.7.1.40
   ADP + H+ + phosphoenolpyruvate => ATP + pyruvate  (cytoplasm)
   Genes: YALI0F09185g
   Evidence: PMID 6185493
   Note: Reaction included due to orthology and bidirectional BLAST with S. cerevisiae gene, added by getModelFromHomology

37. pyruvate decarboxylase, EC 4.1.1.-, 4.1.1.1, 4.1.1.43, 4.1.1.74
   H+ + pyruvate => acetaldehyde + carbon dioxide  (cytoplasm)
   Genes: YALI0D06930g or YALI0D10131g

38. acetaldehyde condensation, EC 4.1.1.-, 4.1.1.1, 4.1.1.43, 4.1.1.74
   2 acetaldehyde => (R)-acetoin  (cytoplasm)
   Genes: YALI0D06930g or YALI0D10131g
   Evidence: PMID 12902239

39. pyruvate decarboxylase (acetoin-forming), EC 4.1.1.-, 4.1.1.1, 4.1.1.43, 4.1.1.74
   acetaldehyde + H+ + pyruvate => (R)-acetoin + carbon dioxide  (cytoplasm)
   Genes: YALI0D06930g or YALI0D10131g
   Evidence: PMID 12902239

40. alcohol dehydrogenase, (acetaldehyde to ethanol), EC 1.1.1.1
   acetaldehyde + H+ + NADH => ethanol + NAD  (cytoplasm)
   Genes: YALI0A15147g or YALI0A16379g or YALI0D25630g or YALI0E07766g or YALI0E17787g
   Evidence: PMID 12499363

41. alcohol dehydrogenase (ethanol to acetaldehyde), EC 1.1.1.1
   ethanol + NAD => acetaldehyde + H+ + NADH  (cytoplasm)
   Genes: YALI0A15147g or YALI0A16379g or YALI0D25630g or YALI0E07766g or YALI0E17787g
   Evidence: PMID 12702265
   Note: Reaction included due to orthology with S. cerevisiae gene, added by getModelFromHomology

42. acetaldehyde dehydrogenase, EC 1.2.1.3
   acetaldehyde + H2O + NAD => acetate + H+ + NADH  (cytoplasm)
   Genes: YALI0C03025g or YALI0D07942g or YALI0E00264g or YALI0F04444g
   Note: Reaction included due to bidirectional BLAST with S. cerevisiae gene, added by getModelFromHomology

43. formaldehyde dehydrogenase, EC 1.1.1.-, 1.1.1.1, 1.1.1.284
   formaldehyde + glutathione + NAD => H+ + NADH + S-formylglutathione  (cytoplasm)
   Genes: YALI0F09603g
   Note: Reaction included due to orthology and bidirectional BLAST with S. cerevisiae gene, added by getModelFromHomology

44. glycine cleavage system, EC 1.4.4.2, 1.8.1.4, 2.1.2.10
   L-glycine + NAD + THF => 5,10-methylenetetrahydrofolate + ammonium + carbon dioxide + NADH  (mitochondrion)
   Genes: YALI0E00242g and YALI0F02849g and YALI0D20768g and YALI0A09856g
   Note: Reaction included due to orthology and bidirectional BLAST with S. cerevisiae gene, added by getModelFromHomology, manual curated grRules

45. hexokinase (D-fructose:ATP), EC 2.7.1.1
   ATP + D-fructose => ADP + D-fructose 6-phosphate + H+  (cytoplasm)
   Genes: YALI0B22308g
   Note: Reaction included due to bidirectional BLAST with S. cerevisiae gene, added by getModelFromHomology

46. glucose-6-phosphate isomerase, EC 5.3.1.9
   D-glucose 6-phosphate <=> D-fructose 6-phosphate  (cytoplasm)
   Genes: YALI0F07711g
   Evidence: PMID 8435847
   Note: Reaction included due to orthology and bidirectional BLAST with S. cerevisiae gene, added by getModelFromHomology

47. phosphofructokinase, EC 2.7.1.11
   ATP + D-fructose 6-phosphate => ADP + D-fructose 1,6-bisphosphate + H+  (cytoplasm)
   Genes: YALI0D16357g and YALI0D16357g
   Evidence: PMID 3007939
   Note: Reaction included due to bidirectional BLAST with S. cerevisiae gene, added by getModelFromHomology

48. fructose-bisphosphatase, EC 3.1.3.11
   D-fructose 1,6-bisphosphate + H2O => D-fructose 6-phosphate + phosphate  (cytoplasm)
   Genes: YALI0A15972g
   Note: Reaction included due to orthology and bidirectional BLAST with S. cerevisiae gene, added by getModelFromHomology

49. hexokinase (D-glucose:ATP), EC 2.7.1.1, 2.7.1.2
   ATP + D-glucose => ADP + D-glucose 6-phosphate + H+  (cytoplasm)
   Genes: YALI0B22308g or YALI0E15488g
   Evidence: PMID 6394965
   Note: Reaction included due to bidirectional BLAST with S. cerevisiae gene, added by getModelFromHomology

50. phosphoglucomutase, EC 5.4.2.2
   D-glucose 6-phosphate <=> D-glucose 1-phosphate  (cytoplasm)
   Genes: YALI0E02090g
   Evidence: PMID 18042468, 8119301
   Note: Reaction included due to orthology and bidirectional BLAST with S. cerevisiae gene, added by getModelFromHomology

51. hexokinase (D-mannose:ATP), EC 2.7.1.1
   ATP + D-mannose => ADP + D-mannose 6-phosphate + H+  (cytoplasm)
   Genes: YALI0B22308g
   Note: Reaction included due to bidirectional BLAST with S. cerevisiae gene, added by getModelFromHomology

52. indole-3-pyruvate decarboxylase, EC 4.1.1.-, 4.1.1.1, 4.1.1.43, 4.1.1.74
   H+ + indole-3-pyruvate => carbon dioxide + indol-3-ylacetaldehyde  (cytoplasm)
   Genes: YALI0D06930g or YALI0D10131g
   Evidence: PMID 12902239

53. aldehyde dehydrogenase (tryptophol, NAD), EC 1.1.1.-, 1.1.1.1, 1.1.1.284
   H+ + indol-3-ylacetaldehyde + NADH => NAD + tryptophol  (cytoplasm)
   Genes: YALI0A15147g or YALI0A16379g or YALI0D25630g or YALI0E07766g or YALI0E17787g or YALI0F09603g
   Evidence: PMID 12702265
   Note: Reaction included due to orthology with S. cerevisiae gene, added by getModelFromHomology

54. phosphoenolpyruvate carboxykinase, EC 4.1.1.49
   ATP + oxaloacetate => ADP + carbon dioxide + phosphoenolpyruvate  (cytoplasm)
   Genes: YALI0C16995g
   Note: Reaction included due to orthology and bidirectional BLAST with S. cerevisiae gene, added by getModelFromHomology

55. phosphopentomutase, EC 5.4.2.2, 5.4.2.7
   alpha-D-ribose 1-phosphate <=> ribose-5-phosphate  (cytoplasm)
   Genes: YALI0E02090g or YALI0E02244g
   Note: Reaction included due to orthology and bidirectional BLAST with S. cerevisiae gene, added by getModelFromHomology

56. pyruvate dehydrogenase, EC 1.2.4.1, 1.8.1.4, 2.3.1.12
   coenzyme A + NAD + pyruvate => acetyl-CoA + carbon dioxide + NADH  (mitochondrion)
   Genes: YALI0E27005g and YALI0F20702g and YALI0D20768g and YALI0B09845g and YALI0D23683g
   Evidence: PMID 8433986
   Note: Reaction included due to orthology and bidirectional BLAST with S. cerevisiae gene, added by getModelFromHomology, manual curated grRules

57. tetrahydrofolate aminomethyltransferase, EC 1.4.4.2, 1.8.1.4, 2.1.2.10
   5,10-methenyl-THF + H2O => 5-formyltetrahydrofolic acid + H+  (mitochondrion)
   Genes: YALI0E00242g and YALI0F02849g and YALI0D20768g and YALI0A09856g
   Note: Reaction included due to orthology and bidirectional BLAST with S. cerevisiae gene, added by getModelFromHomology, manual curated grRules

58. UDPglucose 4-epimerase, EC 5.1.3.2, 5.1.3.3
   UDP-D-glucose <=> UDP-D-galactose  (cytoplasm)
   Genes: YALI0E26829g
   Note: Reaction included due to orthology and bidirectional BLAST with S. cerevisiae gene, added by getModelFromHomology

59. glycine-cleavage complex (lipoamide), EC 1.4.4.2, 1.8.1.4, 2.1.2.10
   H+ + L-glycine + lipoamide => carbon dioxide + S(8)-aminomethyldihydrolipoamide  (mitochondrion)
   Genes: YALI0E00242g and YALI0F02849g and YALI0D20768g and YALI0A09856g
   Note: Reaction included due to orthology and bidirectional BLAST with S. cerevisiae gene, added by getModelFromHomology, manual curated grRules

60. glycine-cleavage system (lipoamide), EC 1.4.4.2, 1.8.1.4, 2.1.2.10
   S(8)-aminomethyldihydrolipoamide + THF => 5,10-methylenetetrahydrofolate + ammonium + dihydrolipoamide  (mitochondrion)
   Genes: YALI0E00242g and YALI0F02849g and YALI0D20768g and YALI0A09856g
   Note: Reaction included due to orthology and bidirectional BLAST with S. cerevisiae gene, added by getModelFromHomology, manual curated grRules

61. glycine-cleavage complex (lipoamide), EC 1.2.4.2, 1.4.4.2, 1.8.1.4, 2.1.2.10, 2.3.1.61
   dihydrolipoamide + NAD => H+ + lipoamide + NADH  (mitochondrion)
   Genes: YALI0E00242g and YALI0F02849g and YALI0D20768g and YALI0A09856g
   Note: Reaction included due to orthology and bidirectional BLAST with S. cerevisiae gene, added by getModelFromHomology, manual curated grRules

62. oxoglutarate dehydrogenase (lipoamide), EC 1.2.4.2, 1.8.1.4, 2.3.1.61
   2-oxoglutarate + H+ + lipoamide => carbon dioxide + S(8)-succinyldihydrolipoamide  (mitochondrion)
   Genes: YALI0E16929g and YALI0D20768g and YALI0E33517g
   Evidence: PMID 10224250
   Note: Reaction included due to bidirectional BLAST with S. cerevisiae gene, added by getModelFromHomology

63. oxoglutarate dehydrogenase (dihydrolipoamide S-succinyltransferase), EC 1.2.4.2, 1.8.1.4, 2.3.1.61
   coenzyme A + S(8)-succinyldihydrolipoamide => dihydrolipoamide + succinyl-CoA  (mitochondrion)
   Genes: YALI0E16929g and YALI0D20768g and YALI0E33517g
   Evidence: PMID 2178788
   Note: Reaction included due to bidirectional BLAST with S. cerevisiae gene, added by getModelFromHomology

64. glycine-cleavage complex (lipoylprotein), EC 1.4.4.2, 1.8.1.4, 2.1.2.10
   H+ + L-glycine + lipoylprotein => carbon dioxide + S(8)-aminomethyldihydrolipoylprotein  (mitochondrion)
   Genes: YALI0E00242g and YALI0F02849g and YALI0D20768g and YALI0A09856g
   Note: Reaction included due to orthology and bidirectional BLAST with S. cerevisiae gene, added by getModelFromHomology, manual curated grRules

65. glycine-cleavage complex (lipoylprotein), EC 1.4.4.2, 1.8.1.4, 2.1.2.10
   S(8)-aminomethyldihydrolipoylprotein + THF => 5,10-methylenetetrahydrofolate + ammonium + dihydrolipoylprotein  (mitochondrion)
   Genes: YALI0E00242g and YALI0F02849g and YALI0D20768g and YALI0A09856g
   Note: Reaction included due to orthology and bidirectional BLAST with S. cerevisiae gene, added by getModelFromHomology, manual curated grRules

66. glycine-cleavage complex (lipoylprotein), EC 1.4.4.2, 1.8.1.4, 2.1.2.10
   dihydrolipoylprotein + NAD => H+ + lipoylprotein + NADH  (mitochondrion)
   Genes: YALI0E00242g and YALI0F02849g and YALI0D20768g and YALI0A09856g
   Note: Reaction included due to orthology and bidirectional BLAST with S. cerevisiae gene, added by getModelFromHomology, manual curated grRules

67. phosphofructokinase (s7p), EC 2.7.1.11
   ATP + sedoheptulose 7-phosphate => ADP + H+ + sedoheptulose 1,7-bisphosphate  (cytoplasm)
   Genes: YALI0D16357g and YALI0D16357g
   Note: Reaction included due to bidirectional BLAST with S. cerevisiae gene, added by getModelFromHomology

68. sedoheptulose bisphosphatase, EC 3.1.3.37
   sedoheptulose 1,7-bisphosphate => phosphate + sedoheptulose 7-phosphate  (cytoplasm)
   Genes: YALI0D09229g
   Evidence: PMID 21663798, 22672422
   Note: Reaction included due to orthology and bidirectional BLAST with S. cerevisiae gene, added by getModelFromHomology

Genes: YALI0D06930g, YALI0D10131g, YALI0F05962g, YALI0A15147g, YALI0A16379g, YALI0D25630g, YALI0E07766g, YALI0E17787g, YALI0F09603g, YALI0A15906g, YALI0B07117g, YALI0B21780g, YALI0C09119g, YALI0C13508g, YALI0D04092g, YALI0E18348g, YALI0F06974g, YALI0F18590g, YALI0C03025g, YALI0D07942g, YALI0E00264g, YALI0F04444g, YALI0E26004g, YALI0B02728g, YALI0F16819g, YALI0A15972g, YALI0F07711g, YALI0C06369g, YALI0E00242g, YALI0F02849g, YALI0D20768g, YALI0A09856g, YALI0B22308g, YALI0E15488g, YALI0E16929g, YALI0E33517g, YALI0C16995g, YALI0D16357g, YALI0E02090g, YALI0D12400g, YALI0E02244g, YALI0E27005g, YALI0F20702g, YALI0B09845g, YALI0D23683g, YALI0F09185g, YALI0F05214g, YALI0E26829g, YALI0D09229g

Subsystem: Gluconeogenesis